Transport in an organism or community that the file does not name
Subsystem of iEaed (maureencarey/paradigm), a genome-scale metabolic model of an organism or community that the file does not name. It holds 43 reactions.
The model file names no subsystems; reactions are grouped by the subsystem or pathway that their identifiers have in BiGG, VMH, KEGG or MetaCyc, so a group may be only a fragment of its pathway.

1. L histidine reversible transport via proton symport (HISt2r)
   H+ [extracellular] + L-Histidine [extracellular] => H+ [cytoplasm] + L-Histidine [cytoplasm]
   Rhea 37047, 37050; MetaNetX MNXR100645

2. Phosphate transport via ABC system (PIabc), EC 3.6.3.27
   ATP [cytoplasm] + H2O [cytoplasm] + Phosphate [extracellular] => ADP [cytoplasm] + H+ [cytoplasm] + 2 Phosphate [cytoplasm]
   Rhea 24443, 24440; MetaNetX MNXR102870

3. Spermidine transport via ABC system (SPMDabc), EC 3.6.3.31
   ATP [cytoplasm] + H2O [cytoplasm] + Spermidine [extracellular] => ADP [cytoplasm] + H+ [cytoplasm] + Phosphate [cytoplasm] + Spermidine [cytoplasm]
   Rhea 29999, 30001; MetaNetX MNXR104494

4. Iron (III) transport via ABC system (FE3abc), EC 3.6.3.30
   ATP [cytoplasm] + Iron (Fe3+) [extracellular] + H2O [cytoplasm] => ADP [cytoplasm] + Iron (Fe3+) [cytoplasm] + H+ [cytoplasm] + Phosphate [cytoplasm]
   Rhea 12332, 12334; MetaNetX MNXR99525

5. Putrescine transport via ABC system (PTRCabc), EC 3.6.3.31
   ATP [cytoplasm] + H2O [cytoplasm] + Putrescine [extracellular] => ADP [cytoplasm] + H+ [cytoplasm] + Phosphate [cytoplasm] + Putrescine [cytoplasm]
   Rhea 29997, 29998; MetaNetX MNXR103338

6. Na+/K+ Exchanging ATPase (NaKt_1), EC 3.6.3.9
   ATP [cytoplasm] + H2O [cytoplasm] + Potassium [extracellular] + Sodium [cytoplasm] => ADP [cytoplasm] + H+ [cytoplasm] + Potassium [cytoplasm] + Sodium [extracellular] + Phosphate [cytoplasm]
   Rhea 18354, 18356; MetaNetX MNXR102074

7. Glucan transport via ATP transporter (GLUCAN2abc)
   ATP [cytoplasm] + Beta-1,3/1,4-glucan (Barley, n=6, Glc beta1->3,4 Glc) [extracellular] + H2O [cytoplasm] => ADP [cytoplasm] + Beta-1,3/1,4-glucan (Barley, n=6, Glc beta1->3,4 Glc) [cytoplasm] + H+ [cytoplasm] + Phosphate [cytoplasm]
   MetaNetX MNXR100279

8. Calcium efflux  via ABC system (CA2abc1), EC 3.6.3.8
   ATP [cytoplasm] + Calcium [cytoplasm] + H2O [cytoplasm] => ADP [cytoplasm] + Calcium [extracellular] + H+ [cytoplasm] + Phosphate [cytoplasm]
   Rhea 18105, 18108; MetaNetX MNXR96435

9. Cobalamin uptake in via ABC transport (CBL2abc)
   ATP [cytoplasm] + Cob II alamin [extracellular] + H2O [cytoplasm] => ADP [cytoplasm] + Cob II alamin [cytoplasm] + H+ [cytoplasm] + Phosphate [cytoplasm]
   MetaNetX MNXR96474

10. Ferrichrome transport via ABC system (FERRICHabc)
   ATP [cytoplasm] + Ferrichrome C24H38FeN9O11 [extracellular] + H2O [cytoplasm] => ADP [cytoplasm] + Ferrichrome C24H38FeN9O11 [cytoplasm] + H+ [cytoplasm] + Phosphate [cytoplasm]
   MetaNetX MNXR99581

11. Cobalt transport via ABC system (COabc)
   ATP [cytoplasm] + Co2+ [extracellular] + H2O [cytoplasm] => ADP [cytoplasm] + Co2+ [cytoplasm] + H+ [cytoplasm] + Phosphate [cytoplasm]
   Rhea 32779, 32781; MetaNetX MNXR96862

12. Zinc transport via ABC system (ZNabc), EC 3.6.3.5
   ATP [cytoplasm] + H2O [cytoplasm] + Zinc [extracellular] => ADP [cytoplasm] + H+ [cytoplasm] + Phosphate [cytoplasm] + Zinc [cytoplasm]
   Rhea 29795, 29796; MetaNetX MNXR105281

13. Iron  III  dicitrate transport via ABC system (FEDCabc)
   ATP [cytoplasm] + 2 Citrate [extracellular] + Iron (Fe3+) [extracellular] + H2O [cytoplasm] => ADP [cytoplasm] + 2 Citrate [cytoplasm] + Iron (Fe3+) [cytoplasm] + H+ [cytoplasm] + Phosphate [cytoplasm]
   MetaNetX MNXR99538

14. Glucan transport via ATP transporter (GLUCANabc)
   ATP [cytoplasm] + Beta-1,3/1,4-glucan (Barley, n=4, Glc beta1->3,4 Glc) [extracellular] + H2O [cytoplasm] => ADP [cytoplasm] + Beta-1,3/1,4-glucan (Barley, n=4, Glc beta1->3,4 Glc) [cytoplasm] + H+ [cytoplasm] + Phosphate [cytoplasm]
   MetaNetX MNXR100280

15. Iron (II) transport via ABC system (FE2abc)
   ATP [cytoplasm] + Fe2+ [extracellular] + H2O [cytoplasm] => ADP [cytoplasm] + Fe2+ [cytoplasm] + H+ [cytoplasm] + Phosphate [cytoplasm]
   MetaNetX MNXR99504

16. L-glutamate transport via ABC system (GLUabc), EC 3.6.3.21
   ATP [cytoplasm] + L-Glutamate [extracellular] + H2O [cytoplasm] => ADP [cytoplasm] + L-Glutamate [cytoplasm] + H+ [cytoplasm] + Phosphate [cytoplasm]
   Rhea 29035, 29036; MetaNetX MNXR100299

17. Manganese transport via ABC system (MNabc), EC 3.6.3.35
   ATP [cytoplasm] + H2O [cytoplasm] + Manganese [extracellular] => ADP [cytoplasm] + H+ [cytoplasm] + Manganese [cytoplasm] + Phosphate [cytoplasm]
   Rhea 17368, 17366; MetaNetX MNXR101680

18. H+-exporting ATPase (ATPS1), EC 3.6.3.6
   ATP [cytoplasm] + H2O [cytoplasm] + H+ [cytoplasm] => ADP [cytoplasm] + 2 H+ [extracellular] + Phosphate [cytoplasm]
   Rhea 20855, 20854; MetaNetX MNXR96133

19. Sulfate transport via ABC system (SULabc), EC 3.6.3.25
   ATP [cytoplasm] + H2O [cytoplasm] + Sulfate [extracellular] => ADP [cytoplasm] + H+ [cytoplasm] + Phosphate [cytoplasm] + Sulfate [cytoplasm]
   Rhea 10192, 10195; MetaNetX MNXR104655

20. L valine reversible transport via proton symport (VALt2r)
   H+ [extracellular] + L-Valine [extracellular] => H+ [cytoplasm] + L-Valine [cytoplasm]
   MetaNetX MNXR105188

21. Pyrophosphate energized proton pump (PPA_1), EC 3.6.1.1
   H2O [cytoplasm] + Diphosphate [cytoplasm] => H+ [extracellular] + 2 Phosphate [cytoplasm]
   Rhea 24578, 24576; KEGG R00004; MetaNetX MNXR100808

22. Molybdate transport via ABC system (MOBDabc), EC 3.6.3.29
   ATP [cytoplasm] + H2O [cytoplasm] + Molybdate [extracellular] => ADP [cytoplasm] + H+ [cytoplasm] + Molybdate [cytoplasm] + Phosphate [cytoplasm]
   Rhea 22022, 22021; MetaNetX MNXR101689

23. ATP synthase three protons for one ATP (ATPS3r)
   ADP [cytoplasm] + 3 H+ [extracellular] + Phosphate [cytoplasm] => ATP [cytoplasm] + H2O [cytoplasm] + 2 H+ [cytoplasm]

24. L glutamate transport via proton symport  reversible (GLUt2r)
   L-Glutamate [extracellular] + H+ [extracellular] => L-Glutamate [cytoplasm] + H+ [cytoplasm]
   MetaNetX MNXR100300

25. D-xylose transport in via proton symport (XYLt2)
   H+ [extracellular] + D-Xylose [extracellular] => H+ [cytoplasm] + D-Xylose [cytoplasm]
   Rhea 28960, 28959; MetaNetX MNXR105271

26. Nickel transport via ABC system (NIabc), EC 3.6.3.24
   ATP [cytoplasm] + H2O [cytoplasm] + Nickel [extracellular] => ADP [cytoplasm] + H+ [cytoplasm] + Nickel [cytoplasm] + Phosphate [cytoplasm]
   Rhea 15560, 15557; MetaNetX MNXR101959

27. D-galactose transport via ABC system (GALabc), EC 3.6.3.17
   ATP [cytoplasm] + D-Galactose [extracellular] + H2O [cytoplasm] => ADP [cytoplasm] + D-Galactose [cytoplasm] + H+ [cytoplasm] + Phosphate [cytoplasm]
   MetaNetX MNXR100023

28. Manganese transport in via proton symport (MNt2)
   H+ [extracellular] + Manganese [extracellular] => H+ [cytoplasm] + Manganese [cytoplasm]
   Rhea 29010, 29007; MetaNetX MNXR101681

29. Thiosulfate transport via ABC system (TSULabc), EC 3.6.3.25
   ATP [cytoplasm] + H2O [cytoplasm] + Thiosulfate [extracellular] => ADP [cytoplasm] + H+ [cytoplasm] + Phosphate [cytoplasm] + Thiosulfate [cytoplasm]
   Rhea 29873, 29871; MetaNetX MNXR104964

30. Methanesulfonate transport via ABC system (MSO3abc)
   ATP [cytoplasm] + H2O [cytoplasm] + Methanesulfonate [extracellular] => ADP [cytoplasm] + H+ [cytoplasm] + Methanesulfonate [cytoplasm] + Phosphate [cytoplasm]
   MetaNetX MNXR101741

31. L serine reversible transport via proton symport (SERt2r)
   H+ [extracellular] + L-Serine [extracellular] => H+ [cytoplasm] + L-Serine [cytoplasm]
   Rhea 28890, 28889; MetaNetX MNXR104352

32. L aspartate reversible transport via proton symport (ASPt2r)
   L-Aspartate [extracellular] + H+ [extracellular] => L-Aspartate [cytoplasm] + H+ [cytoplasm]
   MetaNetX MNXR96106

33. L threonine reversible transport via proton symport (THRt2r)
   H+ [extracellular] + L-Threonine [extracellular] => H+ [cytoplasm] + L-Threonine [cytoplasm]
   Rhea 28883, 28884; MetaNetX MNXR104850

34. L-cysteine transport via ABC system (CYSabc), EC 3.6.3.21
   ATP [cytoplasm] + L-Cysteine [extracellular] + H2O [cytoplasm] => ADP [cytoplasm] + L-Cysteine [cytoplasm] + H+ [cytoplasm] + Phosphate [cytoplasm]
   Rhea 29784, 32796; MetaNetX MNXR97025

35. Heme transport via ABC system (HEMEti), EC 3.6.3.41
   ATP [cytoplasm] + H2O [cytoplasm] + Protoheme C34H30FeN4O4 [extracellular] => ADP [cytoplasm] + H+ [cytoplasm] + Protoheme C34H30FeN4O4 [cytoplasm] + Phosphate [cytoplasm]
   Rhea 19261, 19263; MetaNetX MNXR100597

36. Chitobiose transport via PTS (CHITOBptsc)
   Chitobiose [extracellular] + Phosphoenolpyruvate [cytoplasm] => Chitobiose-6-phosphate [cytoplasm] + Pyruvate [cytoplasm]
   MetaNetX MNXR96715

37. Protein_t
   protein [cytoplasm] => protein [extracellular]

38. Magnesium transport in/out via permease (no H+) (MGt5)
   Magnesium [cytoplasm] => Magnesium [extracellular]
   Rhea 29830, 29828; MetaNetX MNXR101507

39. Magnesium transport via ABC system (MG2abc), EC 3.6.3.2
   ATP [cytoplasm] + H2O [cytoplasm] + Magnesium [extracellular] => ADP [cytoplasm] + H+ [cytoplasm] + Magnesium [cytoplasm] + Phosphate [cytoplasm]
   Rhea 10263, 10262; MetaNetX MNXR101505

40. Copper export via ATPase (Cut1), EC 3.6.3.4
   ATP [cytoplasm] + Copper [cytoplasm] + H2O [cytoplasm] => ADP [cytoplasm] + Copper [extracellular] + H+ [cytoplasm] + Phosphate [cytoplasm]
   Rhea 10377, 10379; MetaNetX MNXR96950

41. Copper transport via ABC system (Cuabc), EC 3.6.3.4
   ATP [cytoplasm] + Copper [extracellular] + H2O [cytoplasm] => ADP [cytoplasm] + Copper [cytoplasm] + H+ [cytoplasm] + Phosphate [cytoplasm]
   Rhea 10378, 10379; MetaNetX MNXR96952

42. D-ribose transport via ABC system (RIBabc), EC 3.6.3.17
   ATP [cytoplasm] + H2O [cytoplasm] + D-Ribose [extracellular] => ADP [cytoplasm] + H+ [cytoplasm] + Phosphate [cytoplasm] + D-Ribose [cytoplasm]
   Rhea 29905, 29906; MetaNetX MNXR104034

43. D ribose transport out via ABC system (RIBabc1)
   ATP [cytoplasm] + H2O [cytoplasm] + D-Ribose [cytoplasm] => ADP [cytoplasm] + H+ [cytoplasm] + Phosphate [cytoplasm] + D-Ribose [extracellular]
   Rhea 29906, 29904; MetaNetX MNXR104035